Microbial metabolism in diverse environments - Phosphitispora sp. TUW77
KEGG pathway phos01120
Organism: Phosphitispora sp. TUW77 (Prokaryotes > Bacteria > Clostridia > Phosphitispora)
Derived from the reference map by orthology, which does not show that the pathway is active here.
Only part of this genome's gene assignments is listed here.
Class: Pathway map

## Pentose phosphate pathway, non-oxidative phase, fructose-6P => ribose-5P (module M00007, complete in this genome)
1) D-Fructose 6-phosphate + D-Glyceraldehyde 3-phosphate <=> D-Erythrose 4-phosphate + D-Xylulose 5-phosphate. Reaction R01067.
2) D-Erythrose 4-phosphate + D-Fructose 6-phosphate <=> Sedoheptulose 7-phosphate + D-Glyceraldehyde 3-phosphate. Sedoheptulose 7-phosphate + D-Glyceraldehyde 3-phosphate <=> D-Erythrose 4-phosphate + D-Fructose 6-phosphate (R08575, EC 2.2.1.2). Catalysed by transaldolase: fsa (ABFY19_13335).
3) Sedoheptulose 7-phosphate + D-Glyceraldehyde 3-phosphate <=> D-Ribose 5-phosphate + D-Xylulose 5-phosphate. Reaction R01641.
4) D-Xylulose 5-phosphate <=> D-Ribulose 5-phosphate. D-Ribulose 5-phosphate <=> D-Xylulose 5-phosphate (R01529, EC 5.1.3.1). Catalysed by ribulose-phosphate 3-epimerase: rpe (ABFY19_09760).
5) D-Ribulose 5-phosphate <=> D-Ribose 5-phosphate. D-Ribose 5-phosphate <=> D-Ribulose 5-phosphate (R01056, EC 5.3.1.6). Catalysed by ribose 5-phosphate isomerase B: rpiB (ABFY19_13260).

## Methanogenesis, methylamine/dimethylamine/trimethylamine => methane (module M00563, partly present)
1) Methylamine <=> 2-(Methylthio)ethanesulfonate. Reaction R09998.
2) New starting compound: Dimethylamine <=> 2-(Methylthio)ethanesulfonate. Dimethylamine + Coenzyme M <=> 2-(Methylthio)ethanesulfonate + Methylamine (R09999, EC 2.1.1.247, 2.1.1.249). Catalysed by dimethylamine corrinoid protein: ABFY19_02000.
3) New starting compound: Trimethylamine <=> 2-(Methylthio)ethanesulfonate. Reaction R09124.
4) 2-(Methylthio)ethanesulfonate + Coenzyme B <=> Methane + Coenzyme M 7-mercaptoheptanoylthreonine-phosphate heterodisulfide. Reaction R04541.
5) Coenzyme M 7-mercaptoheptanoylthreonine-phosphate heterodisulfide <=> Coenzyme B. Coenzyme B + Coenzyme M + 2 Oxidized ferredoxin <=> Coenzyme M 7-mercaptoheptanoylthreonine-phosphate heterodisulfide + 2 Reduced ferredoxin + 2 H+ (R11931, EC 1.8.7.3). Catalysed by heterodisulfide reductase subunit A2: ABFY19_04740; heterodisulfide reductase subunit B2: ABFY19_04735, ABFY19_07430; heterodisulfide reductase subunit C2: ABFY19_04730. Alternatively: Coenzyme B + Coenzyme M + 2 Coenzyme F420 + 2 Reduced ferredoxin + 2 H+ <=> Coenzyme M 7-mercaptoheptanoylthreonine-phosphate heterodisulfide + 2 Reduced coenzyme F420 + 2 Oxidized ferredoxin (R11928, EC 1.8.98.4). Catalysed by heterodisulfide reductase subunit A2: ABFY19_04740; heterodisulfide reductase subunit B2: ABFY19_04735, ABFY19_07430; heterodisulfide reductase subunit C2: ABFY19_04730. Alternatively: Coenzyme B + Coenzyme M + 2 Reduced ferredoxin + 2 H+ <=> Coenzyme M 7-mercaptoheptanoylthreonine-phosphate heterodisulfide + 2 Oxidized ferredoxin + 2 Hydrogen (R11943, EC 1.8.98.5). Catalysed by heterodisulfide reductase subunit A2: ABFY19_04740; heterodisulfide reductase subunit B2: ABFY19_04735, ABFY19_07430; heterodisulfide reductase subunit C2: ABFY19_04730. Alternatively: Coenzyme B + Coenzyme M + 2 Reduced ferredoxin + 2 CO2 + 2 H+ <=> Coenzyme M 7-mercaptoheptanoylthreonine-phosphate heterodisulfide + 2 Oxidized ferredoxin + 2 Formate (R11944, EC 1.8.98.6). Catalysed by heterodisulfide reductase subunit A2: ABFY19_04740; heterodisulfide reductase subunit B2: ABFY19_04735, ABFY19_07430; heterodisulfide reductase subunit C2: ABFY19_04730.

## Further reactions
  Acetyl-CoA <=> Malonyl-CoA. ATP + Acetyl-CoA + HCO3- <=> ADP + Orthophosphate + Malonyl-CoA (R00742, EC 6.4.1.2). Catalysed by acetyl-CoA carboxylase, biotin carboxylase subunit: accC (ABFY19_06045); acetyl-CoA carboxylase carboxyl transferase subunit beta: accD (ABFY19_04555).
  2-Hydroxymuconate <=> gamma-Oxalocrotonate (R03966, EC 5.3.2.6). Catalysed by 4-oxalocrotonate tautomerase: dmpI (ABFY19_12000).
  2-Hydroxy-5-methyl-cis,cis-muconate <=> 2-Oxo-5-methyl-cis-muconate (R05389, EC 5.3.2.6). Catalysed by 4-oxalocrotonate tautomerase: dmpI.
  Pyruvate <=> Phosphoenolpyruvate. ATP + Pyruvate + Orthophosphate <=> AMP + Phosphoenolpyruvate + Diphosphate (R00206, EC 2.7.9.1). Catalysed by pyruvate, orthophosphate dikinase: ppdK (ABFY19_10835).
  2-Oxoglutarate <=> Isocitrate. Isocitrate + NADP+ <=> 2-Oxoglutarate + CO2 + NADPH + H+ (R00267, EC 1.1.1.42). Catalysed by isocitrate dehydrogenase: icd (ABFY19_02700).
  Oxaloacetate + Acetyl-CoA <=> Citrate. Citrate + CoA <=> Acetyl-CoA + H2O + Oxaloacetate (R00351, EC 2.3.3.5). Catalysed by 2-methylcitrate synthase: ABFY19_11660.
  Isocitrate <=> Oxalosuccinate. Isocitrate + NADP+ <=> Oxalosuccinate + NADPH + H+ (R01899, EC 1.1.1.42). Catalysed by isocitrate dehydrogenase: icd.
  Oxalosuccinate <=> 2-Oxoglutarate. Oxalosuccinate <=> 2-Oxoglutarate + CO2 (R00268, EC 1.1.1.42). Catalysed by isocitrate dehydrogenase: icd.
  2-Oxoglutarate <=> L-Glutamate. L-Glutamate + NADP+ + H2O <=> 2-Oxoglutarate + Ammonia + NADPH + H+ (R00248, EC 1.4.1.13, 1.4.1.4). Catalysed by glutamate dehydrogenase (NADP+): gdhA (ABFY19_01860); glutamate synthase (NADPH) small chain: gltA (ABFY19_06100).
  3-Phospho-D-glyceroyl phosphate <=> D-Glyceraldehyde 3-phosphate. D-Glyceraldehyde 3-phosphate + Orthophosphate + NAD+ <=> 3-Phospho-D-glyceroyl phosphate + NADH + H+ (R01061, EC 1.2.1.12). Catalysed by glyceraldehyde 3-phosphate dehydrogenase (phosphorylating): gap (ABFY19_12395).
  D-Glyceraldehyde 3-phosphate <=> Glycerone phosphate (R01015, EC 5.3.1.1). Catalysed by triosephosphate isomerase (TIM): tpiA (ABFY19_12385).
  D-Fructose 1,6-bisphosphate <=> D-Fructose 6-phosphate. D-Fructose 1,6-bisphosphate + H2O <=> D-Fructose 6-phosphate + Orthophosphate (R00762, EC 3.1.3.11). Catalysed by fructose-1,6-bisphosphatase II: glpX (ABFY19_13330).
  Glycine <=> L-Serine. 5,10-Methylenetetrahydrofolate + Glycine + H2O <=> Tetrahydrofolate + L-Serine (R00945, EC 2.1.2.1). Catalysed by glycine hydroxymethyltransferase: glyA (ABFY19_13255).
  2-Phospho-D-glycerate <=> Phosphoenolpyruvate. 2-Phospho-D-glycerate <=> Phosphoenolpyruvate + H2O (R00658, EC 4.2.1.11). Catalysed by enolase 1/2/3: eno (ABFY19_12375).
  Phenylacetic acid <=> Phenylacetyl-CoA. ATP + Phenylacetic acid + CoA <=> AMP + Diphosphate + Phenylacetyl-CoA (R02539, EC 6.2.1.30). Catalysed by phenylacetate-CoA ligase: ABFY19_02225.
  Acetyl phosphate <=> Acetyl-CoA. Acetyl-CoA + Orthophosphate <=> CoA + Acetyl phosphate (R00230, EC 2.3.1.8). Catalysed by phosphate acetyltransferase: pta (ABFY19_07830).
  Acetate <=> Acetyl-CoA. ATP + Acetate + CoA <=> AMP + Diphosphate + Acetyl-CoA (R00235, EC 6.2.1.1). Catalysed by acetyl-CoA synthetase: acs (ABFY19_01450).
  Acetyl-CoA <=> 5-Methyl-5,6,7,8-tetrahydromethanopterin. Acetyl-CoA + 5,6,7,8-Tetrahydromethanopterin <=> CoA + 5-Methyl-5,6,7,8-tetrahydromethanopterin + CO (R09096). Catalysed by acetyl-CoA decarbonylase/synthase, CODH/ACS complex subunit gamma: acsC (ABFY19_09000).
  CO2 <=> Formate. Formate + NADP+ <=> CO2 + NADPH + H+ (R00134, EC 1.17.1.10). Catalysed by formate dehydrogenase (NADP+) alpha subunit: fdhF (ABFY19_07420).
  Acetyl-CoA + Tetrahydrofolate <=> CO + 5-Methyltetrahydrofolate. Tetrahydrofolate + Acetyl-CoA <=> 5-Methyltetrahydrofolate + CoA + CO (R10243, EC 2.3.1.169). Catalysed by acetyl-CoA decarbonylase/synthase, CODH/ACS complex subunit gamma: acsC; acetyl-CoA synthase: acsB (ABFY19_01575).
  L-Aspartate <=> 4-Phospho-L-aspartate. ATP + L-Aspartate <=> ADP + 4-Phospho-L-aspartate (R00480, EC 2.7.2.4). Catalysed by aspartate kinase: dapG (ABFY19_01395), dapG (ABFY19_08130).
  D-Fructose 6-phosphate <=> D-Fructose 1,6-bisphosphate. ATP + D-Fructose 6-phosphate <=> ADP + D-Fructose 1,6-bisphosphate (R00756, EC 2.7.1.11). Catalysed by 6-phosphofructokinase 1: pfkA (ABFY19_04565).
  CO <=> Acetyl-CoA. Acetyl-CoA + Tetrahydrosarcinapterin <=> CoA + 5-Methyl-H4SPT + CO (R10219). Catalysed by acetyl-CoA decarbonylase/synthase, CODH/ACS complex subunit gamma: acsC.
  Pyruvate <=> Phosphoenolpyruvate. ATP + Pyruvate <=> ADP + Phosphoenolpyruvate (R00200, EC 2.7.1.40). Catalysed by pyruvate kinase: pyk (ABFY19_04570).
  L-Glutamate <=> L-Glutamine. 2 L-Glutamate + NADP+ <=> L-Glutamine + 2-Oxoglutarate + NADPH + H+ (R00114, EC 1.4.1.13). Catalysed by glutamate synthase (NADPH) small chain: gltA.
  L-Glutamyl-tRNA(Glu) <=> (S)-4-Amino-5-oxopentanoate. L-Glutamyl-tRNA(Glu) + NADPH + H+ <=> (S)-4-Amino-5-oxopentanoate + tRNA(Glu) + NADP+ (R04109, EC 1.2.1.70). Catalysed by glutamyl-tRNA reductase: hemA (ABFY19_09415).
  5-Aminolevulinate <=> Porphobilinogen. 2 5-Aminolevulinate <=> Porphobilinogen + 2 H2O (R00036, EC 4.2.1.24). Catalysed by porphobilinogen synthase: hemB (ABFY19_09400).
  Porphobilinogen <=> Hydroxymethylbilane. 4 Porphobilinogen + H2O <=> Hydroxymethylbilane + 4 Ammonia (R00084, EC 2.5.1.61). Catalysed by hydroxymethylbilane synthase: hemC (ABFY19_09410).
  Hydroxymethylbilane <=> Uroporphyrinogen III. Hydroxymethylbilane <=> Uroporphyrinogen III + H2O (R03165, EC 4.2.1.75). Catalysed by uroporphyrinogen III methyltransferase / synthase: cobA (ABFY19_09405).
  Uroporphyrinogen III <=> Precorrin 2. 2 S-Adenosyl-L-methionine + Uroporphyrinogen III <=> 2 S-Adenosyl-L-homocysteine + Precorrin 2 (R03194, EC 2.1.1.107). Catalysed by uroporphyrinogen III methyltransferase / synthase: cobA.
  3-Phospho-D-glycerate <=> 3-Phosphonooxypyruvate. 3-Phospho-D-glycerate + NAD+ <=> 3-Phosphonooxypyruvate + NADH + H+ (R01513, EC 1.1.1.95). Catalysed by D-3-phosphoglycerate dehydrogenase / 2-oxoglutarate reductase: serA (ABFY19_00075).
  Hydrogen sulfide + O-Acetyl-L-serine <=> Acetate + L-Cysteine. O-Acetyl-L-serine + Hydrogen sulfide <=> L-Cysteine + Acetate (R00897, EC 2.5.1.47). Catalysed by cysteine synthase: cysK (ABFY19_10595).
  L-Serine <=> 5,10-Methylenetetrahydromethanopterin. L-Serine + 5,6,7,8-Tetrahydromethanopterin <=> 5,10-Methylenetetrahydromethanopterin + Glycine + H2O (R09099, EC 2.1.2.1). Catalysed by glycine hydroxymethyltransferase: glyA.
  2-Phospho-D-glycerate <=> 3-Phospho-D-glycerate (R01518, EC 5.4.2.12). Catalysed by 2,3-bisphosphoglycerate-independent phosphoglycerate mutase: gpmI (ABFY19_12380).
  Formate <=> CO2. Formate + NAD+ <=> H+ + CO2 + NADH (R00519, EC 1.17.1.9). Catalysed by formate dehydrogenase major subunit: fdnG (ABFY19_09650).
  2,3-Dimethylmaleate <=> (2R,3S)-2,3-Dimethylmalate. 2,3-Dimethylmaleate + H2O <=> (2R,3S)-2,3-Dimethylmalate (R03069, EC 4.2.1.85). Catalysed by dimethylmaleate hydratase small subunit: leuD (ABFY19_01435).
  L-Aspartate 4-semialdehyde <=> (2S,4S)-4-Hydroxy-2,3,4,5-tetrahydrodipicolinate. L-Aspartate 4-semialdehyde + Pyruvate <=> (2S,4S)-4-Hydroxy-2,3,4,5-tetrahydrodipicolinate + H2O (R10147, EC 4.3.3.7). Catalysed by 4-hydroxy-tetrahydrodipicolinate synthase: dapA (ABFY19_08125).
  D-Glucose 1-phosphate <=> UDP-glucose. UTP + D-Glucose 1-phosphate <=> Diphosphate + UDP-glucose (R00289, EC 2.7.7.9). Catalysed by UTP--glucose-1-phosphate uridylyltransferase: galU (ABFY19_10430).
  O-Phospho-L-serine <=> L-Serine. O-Phospho-L-serine + H2O <=> L-Serine + Orthophosphate (R00582, EC 3.1.3.3). Catalysed by phosphoserine phosphatase: cobC (ABFY19_06800).
  L-Homoserine <=> O-Phospho-L-homoserine. ATP + L-Homoserine <=> ADP + O-Phospho-L-homoserine (R01771, EC 2.7.1.39). Catalysed by homoserine kinase: thrB (ABFY19_07995).
  O-Phospho-L-homoserine <=> L-Threonine. O-Phospho-L-homoserine + H2O <=> L-Threonine + Orthophosphate (R01466, EC 4.2.3.1). Catalysed by threonine synthase: thrC (ABFY19_03945).
  LL-2,6-Diaminoheptanedioate <=> meso-2,6-Diaminoheptanedioate (R02735, EC 5.1.1.7). Catalysed by diaminopimelate epimerase: dapF (ABFY19_09925).
  meso-2,6-Diaminoheptanedioate <=> L-Lysine. meso-2,6-Diaminoheptanedioate <=> L-Lysine + CO2 (R00451, EC 4.1.1.20). Catalysed by diaminopimelate decarboxylase: lysA (ABFY19_07170).
  D-Allose 6-phosphate <=> D-Allulose 6-phosphate (R09030, EC 5.3.1.6). Catalysed by ribose 5-phosphate isomerase B: rpiB.
  O-Phospho-L-serine <=> 3-Phosphonooxypyruvate. O-Phospho-L-serine + 2-Oxoglutarate <=> 3-Phosphonooxypyruvate + L-Glutamate (R04173, EC 2.6.1.52). Catalysed by phosphoserine aminotransferase: serC (ABFY19_00070).
  2,3,4,5-Tetrahydrodipicolinate <=> (2S,4S)-4-Hydroxy-2,3,4,5-tetrahydrodipicolinate. 2,3,4,5-Tetrahydrodipicolinate + NAD+ + H2O <=> (2S,4S)-4-Hydroxy-2,3,4,5-tetrahydrodipicolinate + NADH + H+ (R04198, EC 1.17.1.8). Catalysed by 4-hydroxy-tetrahydrodipicolinate reductase: dapB (ABFY19_08150).
  2,3,4,5-Tetrahydrodipicolinate <=> (2S,4S)-4-Hydroxy-2,3,4,5-tetrahydrodipicolinate. 2,3,4,5-Tetrahydrodipicolinate + NADP+ + H2O <=> (2S,4S)-4-Hydroxy-2,3,4,5-tetrahydrodipicolinate + NADPH + H+ (R04199, EC 1.17.1.8). Catalysed by 4-hydroxy-tetrahydrodipicolinate reductase: dapB.
  N-Succinyl-LL-2,6-diaminoheptanedioate <=> N-Succinyl-2-L-amino-6-oxoheptanedioate. N-Succinyl-LL-2,6-diaminoheptanedioate + 2-Oxoglutarate <=> N-Succinyl-2-L-amino-6-oxoheptanedioate + L-Glutamate (R04475, EC 2.6.1.17). Catalysed by acetylornithine/N-succinyldiaminopimelate aminotransferase: ABFY19_01370.

## Modules complete in this genome
  Reductive acetyl-CoA pathway (Wood-Ljungdahl pathway) (M00377)
  Pentose phosphate pathway, non-oxidative phase, fructose-6P => ribose-5P (M00007)
